AGORA 1.03 Capnocytophaga sputigena ATCC 33612: Biotin metabolism
Organism: Capnocytophaga sputigena ATCC 33612
6 reactions and 7 genes.

- L-alanine + H+ + Pimeloyl-CoA ⇌ 8-Amino-7-oxononanoate + CO2 + CoA in the cytosol. 8-amino-7-oxononanoate synthase (EC 2.3.1.47), encoded by g.2243.peg.1217.
- 8-Amino-7-oxononanoate + S-Adenosyl-L-methionine ⇌ S-Adenosyl-4-methylthio-2-oxobutanoate + 7,8-Diaminononanoate in the cytosol. adenosylmethionine-8-amino-7-oxononanoate transaminase (EC 2.6.1.62), encoded by 553177.6.peg.2026.
- ATP + CO2 + 7,8-Diaminononanoate → ADP + Dethiobiotin + 3 H+ + phosphate in the cytosol. dethiobiotin synthase (EC 6.3.3.3), encoded by 553177.6.peg.890.
- S-Adenosyl-L-methionine + Dethiobiotin + Sulfur → Biotin + 5-Deoxyadenosine + H+ + L-methionine in the cytosol. Biotin synthase (EC 2.8.1.6), encoded by 553177.6.peg.1581.
- L-alanine + H+ + Pimeloyl-ACP ⇌ 8-Amino-7-oxononanoate + acyl carrier protein + CO2 in the cytosol. 8-amino-7-oxononanoate synthase (pimeloyl-ACP) (EC 2.3.1.47), encoded by 553177.6.peg.232.
- Holocarboxylase (biotin covalent bound to Lys residue of apoC) + ATP + Bicarbonate → ADP + Carboxybiotin-carboxyl-carrier protein + H+ + phosphate in the cytosol. biotin-carboxyl-carrier-protein:carbon-dioxide ligase (ADP-forming), encoded by unknown genes and g.2243.peg.745 and g.2243.peg.555.

Genes: 553177.6.peg.2026, g.2243.peg.1217, 553177.6.peg.232, g.2243.peg.745, g.2243.peg.555, 553177.6.peg.1581, 553177.6.peg.890